Pathway: Fatty acid metabolism - Candidatus Steffania adelgidicola
KEGG pathway sade01212
Organism: Candidatus Steffania adelgidicola (Prokaryotes > Bacteria > other Gammaproteobacteria > Steffania)
Derived from the reference map by orthology, which does not show that the pathway is active here.
Only part of this genome's gene assignments is listed here.
Class: Pathway map

[Fatty acid biosynthesis, elongation (module M00083, complete in this genome)]
1. Acetyl-[acyl-carrier protein] + Malonyl-[acyl-carrier protein] => Acetoacetyl-[acp]. Acetyl-[acyl-carrier protein] + Malonyl-[acyl-carrier protein] <=> Acetoacetyl-[acp] + CO2 + Acyl-carrier protein (R04355, EC 2.3.1.41). Catalysed by 3-oxoacyl-[acyl-carrier-protein] synthase I: fabB (GFK82_00373).
2. Acetoacetyl-[acp] => (3R)-3-Hydroxybutanoyl-[acyl-carrier protein]. (3R)-3-Hydroxybutanoyl-[acyl-carrier protein] + NADP+ <=> Acetoacetyl-[acp] + NADPH + H+ (R04533, EC 1.1.1.100). Catalysed by 3-oxoacyl-[acyl-carrier protein] reductase: fabG (GFK82_00541).
3. (3R)-3-Hydroxybutanoyl-[acyl-carrier protein] => But-2-enoyl-[acyl-carrier protein]. (3R)-3-Hydroxybutanoyl-[acyl-carrier protein] <=> But-2-enoyl-[acyl-carrier protein] + H2O (R04428, EC 4.2.1.59). Catalysed by 3-hydroxyacyl-[acyl-carrier protein] dehydratase / trans-2-decenoyl-[acyl-carrier protein] isomerase: fabA (GFK82_00475); 3-hydroxyacyl-[acyl-carrier-protein] dehydratase: fabZ (GFK82_00693).
4. But-2-enoyl-[acyl-carrier protein] => Butyryl-[acp]. Butyryl-[acp] + NAD+ <=> But-2-enoyl-[acyl-carrier protein] + NADH + H+ (R04429, EC 1.3.1.9). Catalysed by enoyl-[acyl-carrier protein] reductase I: fabI (GFK82_00017). Alternatively: Butyryl-[acp] + NADP+ <=> But-2-enoyl-[acyl-carrier protein] + NADPH + H+ (R04430, EC 1.3.1.10). Catalysed by enoyl-[acyl-carrier protein] reductase I: fabI.
5. Butyryl-[acp] + Malonyl-[acyl-carrier protein] => 3-Oxohexanoyl-[acp]. Butyryl-[acp] + Malonyl-[acyl-carrier protein] <=> 3-Oxohexanoyl-[acp] + CO2 + Acyl-carrier protein (R04952, EC 2.3.1.41). Catalysed by 3-oxoacyl-[acyl-carrier-protein] synthase I: fabB.
6. 3-Oxohexanoyl-[acp] => (3R)-3-Hydroxyhexanoyl-[acyl-carrier protein]. (3R)-3-Hydroxyhexanoyl-[acyl-carrier protein] + NADP+ <=> 3-Oxohexanoyl-[acp] + NADPH + H+ (R04953, EC 1.1.1.100). Catalysed by 3-oxoacyl-[acyl-carrier protein] reductase: fabG.
7. (3R)-3-Hydroxyhexanoyl-[acyl-carrier protein] => trans-Hex-2-enoyl-[acp]. (3R)-3-Hydroxyhexanoyl-[acyl-carrier protein] <=> trans-Hex-2-enoyl-[acp] + H2O (R04954, EC 4.2.1.59). Catalysed by 3-hydroxyacyl-[acyl-carrier protein] dehydratase / trans-2-decenoyl-[acyl-carrier protein] isomerase: fabA; 3-hydroxyacyl-[acyl-carrier-protein] dehydratase: fabZ.
8. trans-Hex-2-enoyl-[acp] => Hexanoyl-[acp]. Hexanoyl-[acp] + NAD+ <=> trans-Hex-2-enoyl-[acp] + NADH + H+ (R04955, EC 1.3.1.9). Catalysed by enoyl-[acyl-carrier protein] reductase I: fabI. Alternatively: Hexanoyl-[acp] + NADP+ <=> trans-Hex-2-enoyl-[acp] + NADPH + H+ (R04956, EC 1.3.1.10). Catalysed by enoyl-[acyl-carrier protein] reductase I: fabI.
9. Hexanoyl-[acp] + Malonyl-[acyl-carrier protein] => 3-Oxooctanoyl-[acp]. Hexanoyl-[acp] + Malonyl-[acyl-carrier protein] <=> 3-Oxooctanoyl-[acp] + CO2 + Acyl-carrier protein (R04957, EC 2.3.1.41). Catalysed by 3-oxoacyl-[acyl-carrier-protein] synthase I: fabB.
10. 3-Oxooctanoyl-[acp] => (3R)-3-Hydroxyoctanoyl-[acyl-carrier protein]. (3R)-3-Hydroxyoctanoyl-[acyl-carrier protein] + NADP+ <=> 3-Oxooctanoyl-[acp] + NADPH + H+ (R04536, EC 1.1.1.100). Catalysed by 3-oxoacyl-[acyl-carrier protein] reductase: fabG.
11. (3R)-3-Hydroxyoctanoyl-[acyl-carrier protein] => trans-Oct-2-enoyl-[acp]. (3R)-3-Hydroxyoctanoyl-[acyl-carrier protein] <=> trans-Oct-2-enoyl-[acp] + H2O (R04537, EC 4.2.1.59). Catalysed by 3-hydroxyacyl-[acyl-carrier protein] dehydratase / trans-2-decenoyl-[acyl-carrier protein] isomerase: fabA; 3-hydroxyacyl-[acyl-carrier-protein] dehydratase: fabZ.
12. trans-Oct-2-enoyl-[acp] => Octanoyl-[acp]. Octanoyl-[acp] + NAD+ <=> trans-Oct-2-enoyl-[acp] + NADH + H+ (R04958, EC 1.3.1.9). Catalysed by enoyl-[acyl-carrier protein] reductase I: fabI. Alternatively: Octanoyl-[acp] + NADP+ <=> trans-Oct-2-enoyl-[acp] + NADPH + H+ (R04959, EC 1.3.1.10). Catalysed by enoyl-[acyl-carrier protein] reductase I: fabI.
13. Octanoyl-[acp] + Malonyl-[acyl-carrier protein] => 3-Oxodecanoyl-[acp]. Octanoyl-[acp] + Malonyl-[acyl-carrier protein] <=> 3-Oxodecanoyl-[acp] + CO2 + Acyl-carrier protein (R04960, EC 2.3.1.41). Catalysed by 3-oxoacyl-[acyl-carrier-protein] synthase I: fabB.
14. 3-Oxodecanoyl-[acp] => (3R)-3-Hydroxydecanoyl-[acyl-carrier protein]. (3R)-3-Hydroxydecanoyl-[acyl-carrier protein] + NADP+ <=> 3-Oxodecanoyl-[acp] + NADPH (R04534, EC 1.1.1.100). Catalysed by 3-oxoacyl-[acyl-carrier protein] reductase: fabG.
15. (3R)-3-Hydroxydecanoyl-[acyl-carrier protein] => trans-Dec-2-enoyl-[acp]. (3R)-3-Hydroxydecanoyl-[acyl-carrier protein] <=> trans-Dec-2-enoyl-[acp] + H2O (R04535, EC 4.2.1.59). Catalysed by 3-hydroxyacyl-[acyl-carrier protein] dehydratase / trans-2-decenoyl-[acyl-carrier protein] isomerase: fabA; 3-hydroxyacyl-[acyl-carrier-protein] dehydratase: fabZ.
16. trans-Dec-2-enoyl-[acp] => Decanoyl-[acp]. Decanoyl-[acp] + NAD+ <=> trans-Dec-2-enoyl-[acp] + NADH + H+ (R04961, EC 1.3.1.9). Catalysed by enoyl-[acyl-carrier protein] reductase I: fabI. Alternatively: Decanoyl-[acp] + NADP+ <=> trans-Dec-2-enoyl-[acp] + NADPH + H+ (R04962, EC 1.3.1.10). Catalysed by enoyl-[acyl-carrier protein] reductase I: fabI.
17. Decanoyl-[acp] + Malonyl-[acyl-carrier protein] => 3-Oxododecanoyl-[acp]. Decanoyl-[acp] + Malonyl-[acyl-carrier protein] <=> 3-Oxododecanoyl-[acp] + CO2 + Acyl-carrier protein (R04963, EC 2.3.1.41). Catalysed by 3-oxoacyl-[acyl-carrier-protein] synthase I: fabB.
18. 3-Oxododecanoyl-[acp] => (3R)-3-Hydroxydodecanoyl-[acyl-carrier protein]. (3R)-3-Hydroxydodecanoyl-[acyl-carrier protein] + NADP+ <=> 3-Oxododecanoyl-[acp] + NADPH + H+ (R04964, EC 1.1.1.100). Catalysed by 3-oxoacyl-[acyl-carrier protein] reductase: fabG.
19. (3R)-3-Hydroxydodecanoyl-[acyl-carrier protein] => trans-Dodec-2-enoyl-[acp]. (3R)-3-Hydroxydodecanoyl-[acyl-carrier protein] <=> trans-Dodec-2-enoyl-[acp] + H2O (R04965, EC 4.2.1.59). Catalysed by 3-hydroxyacyl-[acyl-carrier protein] dehydratase / trans-2-decenoyl-[acyl-carrier protein] isomerase: fabA; 3-hydroxyacyl-[acyl-carrier-protein] dehydratase: fabZ.
20. trans-Dodec-2-enoyl-[acp] => Dodecanoyl-[acyl-carrier protein]. Dodecanoyl-[acyl-carrier protein] + NAD+ <=> trans-Dodec-2-enoyl-[acp] + NADH + H+ (R04724, EC 1.3.1.9). Catalysed by enoyl-[acyl-carrier protein] reductase I: fabI. Alternatively: Dodecanoyl-[acyl-carrier protein] + NADP+ <=> trans-Dodec-2-enoyl-[acp] + NADPH + H+ (R04725, EC 1.3.1.10). Catalysed by enoyl-[acyl-carrier protein] reductase I: fabI.
21. Dodecanoyl-[acyl-carrier protein] + Malonyl-[acyl-carrier protein] => 3-Oxotetradecanoyl-[acp]. Dodecanoyl-[acyl-carrier protein] + Malonyl-[acyl-carrier protein] <=> 3-Oxotetradecanoyl-[acp] + CO2 + Acyl-carrier protein (R04726, EC 2.3.1.41). Catalysed by 3-oxoacyl-[acyl-carrier-protein] synthase I: fabB.
22. 3-Oxotetradecanoyl-[acp] => (3R)-3-Hydroxytetradecanoyl-[acyl-carrier protein]. (3R)-3-Hydroxytetradecanoyl-[acyl-carrier protein] + NADP+ <=> 3-Oxotetradecanoyl-[acp] + NADPH + H+ (R04566, EC 1.1.1.100). Catalysed by 3-oxoacyl-[acyl-carrier protein] reductase: fabG.
23. (3R)-3-Hydroxytetradecanoyl-[acyl-carrier protein] => trans-Tetradec-2-enoyl-[acp]. (3R)-3-Hydroxytetradecanoyl-[acyl-carrier protein] <=> trans-Tetradec-2-enoyl-[acp] + H2O (R04568, EC 4.2.1.59). Catalysed by 3-hydroxyacyl-[acyl-carrier protein] dehydratase / trans-2-decenoyl-[acyl-carrier protein] isomerase: fabA; 3-hydroxyacyl-[acyl-carrier-protein] dehydratase: fabZ.
24. trans-Tetradec-2-enoyl-[acp] => Tetradecanoyl-[acp]. Tetradecanoyl-[acp] + NAD+ <=> trans-Tetradec-2-enoyl-[acp] + NADH + H+ (R04966, EC 1.3.1.9). Catalysed by enoyl-[acyl-carrier protein] reductase I: fabI. Alternatively: Tetradecanoyl-[acp] + NADP+ <=> trans-Tetradec-2-enoyl-[acp] + NADPH + H+ (R04967, EC 1.3.1.10). Catalysed by enoyl-[acyl-carrier protein] reductase I: fabI.
25. Tetradecanoyl-[acp] + Malonyl-[acyl-carrier protein] => 3-Oxohexadecanoyl-[acp]. Tetradecanoyl-[acp] + Malonyl-[acyl-carrier protein] <=> 3-Oxohexadecanoyl-[acp] + CO2 + Acyl-carrier protein (R04968, EC 2.3.1.41). Catalysed by 3-oxoacyl-[acyl-carrier-protein] synthase I: fabB.
26. 3-Oxohexadecanoyl-[acp] => (3R)-3-Hydroxypalmitoyl-[acyl-carrier protein]. (3R)-3-Hydroxypalmitoyl-[acyl-carrier protein] + NADP+ <=> 3-Oxohexadecanoyl-[acp] + NADPH + H+ (R04543, EC 1.1.1.100). Catalysed by 3-oxoacyl-[acyl-carrier protein] reductase: fabG.
27. (3R)-3-Hydroxypalmitoyl-[acyl-carrier protein] => trans-Hexadec-2-enoyl-[acp]. (3R)-3-Hydroxypalmitoyl-[acyl-carrier protein] <=> trans-Hexadec-2-enoyl-[acp] + H2O (R04544, EC 4.2.1.59). Catalysed by 3-hydroxyacyl-[acyl-carrier protein] dehydratase / trans-2-decenoyl-[acyl-carrier protein] isomerase: fabA; 3-hydroxyacyl-[acyl-carrier-protein] dehydratase: fabZ.
28. trans-Hexadec-2-enoyl-[acp] => Hexadecanoyl-[acp]. Hexadecanoyl-[acp] + NAD+ <=> trans-Hexadec-2-enoyl-[acp] + NADH + H+ (R04969, EC 1.3.1.9). Catalysed by enoyl-[acyl-carrier protein] reductase I: fabI. Alternatively: Hexadecanoyl-[acp] + NADP+ <=> trans-Hexadec-2-enoyl-[acp] + NADPH + H+ (R04970, EC 1.3.1.10). Catalysed by enoyl-[acyl-carrier protein] reductase I: fabI.

[Fatty acid biosynthesis, initiation (module M00082, complete in this genome)]
1. Acetyl-CoA => Malonyl-CoA. ATP + Acetyl-CoA + HCO3- <=> ADP + Orthophosphate + Malonyl-CoA (R00742, EC 6.4.1.2). Catalysed by acetyl-CoA carboxylase, biotin carboxylase subunit: accC (GFK82_00387); acetyl-CoA carboxylase carboxyl transferase subunit alpha: accA (GFK82_00697); acetyl-CoA carboxylase carboxyl transferase subunit beta: accD (GFK82_00195); acetyl-CoA carboxylase biotin carboxyl carrier protein: accB (GFK82_00386).
2. Malonyl-CoA => Malonyl-[acyl-carrier protein]. Malonyl-CoA + Acyl-carrier protein <=> CoA + Malonyl-[acyl-carrier protein] (R01626, EC 2.3.1.39). Catalysed by [acyl-carrier-protein] S-malonyltransferase: fabD (GFK82_00542).
3. From the substrate of step 1: Acetyl-CoA => Acetyl-[acyl-carrier protein]. Reaction R01624.
4. Acetyl-[acyl-carrier protein] + Malonyl-[acyl-carrier protein] => Acetoacetyl-[acp]. Reaction R04355 (fabB), as in step 1 of module M00083.
* Alternative to steps 3-4: Acetyl-CoA + Malonyl-[acyl-carrier protein] => Acetoacetyl-[acp]. Acetyl-CoA + Malonyl-[acyl-carrier protein] <=> Acetoacetyl-[acp] + CoA + CO2 (R10707, EC 2.3.1.180). Catalysed by 3-oxoacyl-[acyl-carrier-protein] synthase III: fabH (GFK82_00543).

[Further reactions]
* Hexadecanoyl-[acp] => 3-Oxostearoyl-[acp]. Hexadecanoyl-[acp] + Malonyl-[acyl-carrier protein] <=> 3-Oxostearoyl-[acp] + Acyl-carrier protein + CO2 (R07762, EC 2.3.1.41). Catalysed by 3-oxoacyl-[acyl-carrier-protein] synthase I: fabB.
* 3-Oxostearoyl-[acp] => (3R)-3-Hydroxyoctadecanoyl-[acyl-carrier protein]. 3-Oxostearoyl-[acp] + NADPH + H+ <=> (3R)-3-Hydroxyoctadecanoyl-[acyl-carrier protein] + NADP+ (R07763, EC 1.1.1.100). Catalysed by 3-oxoacyl-[acyl-carrier protein] reductase: fabG.
* (3R)-3-Hydroxyoctadecanoyl-[acyl-carrier protein] => (2E)-Octadecenoyl-[acp]. (3R)-3-Hydroxyoctadecanoyl-[acyl-carrier protein] <=> (2E)-Octadecenoyl-[acp] + H2O (R07764, EC 2.3.1.-, 4.2.1.-). Catalysed by 3-hydroxyacyl-[acyl-carrier-protein] dehydratase: fabZ.
* (2E)-Octadecenoyl-[acp] => Octadecanoyl-[acyl-carrier protein]. (2E)-Octadecenoyl-[acp] + NADH + H+ <=> Octadecanoyl-[acyl-carrier protein] + NAD+ (R07765, EC 1.3.1.9). Catalysed by enoyl-[acyl-carrier protein] reductase I: fabI.

[Modules complete in this genome]
* Fatty acid biosynthesis, initiation (M00082)
* Fatty acid biosynthesis, elongation (M00083)
